Transport, extracellular in Staphylococcus aureus subsp aureus ED133 (part 2 of 2)
Subsystem of AGORA2 Staphylococcus aureus subsp aureus ED133, a genome-scale metabolic model of Staphylococcus aureus subsp aureus ED133, version 2.01. It holds 191 reactions and 147 genes.

reaction | equation | compartment | EC | gene rule | PMID
GLYPROabc: Glycyl-L-proline transport via ABC system | ATP [cytosol] + Glycylproline [extracellular space] + Water [cytosol] => ADP [cytosol] + Glycylproline [cytosol] + proton [cytosol] + hydrogenphosphate [cytosol] | several | - | (SAOV_RS04810 or SAOV_RS04790) or (SAOV_RS04820 or SAOV_RS04780) or (SAOV_RS04785 or SAOV_RS04805) or SAOV_RS13255 or (SAOV_RS00900 or SAOV_RS04800 or SAOV_RS04795) | -
GLYTYRabc: Glycyl-L-tyrosine transport via ABC system | ATP [cytosol] + Glycyl-L-tyrosine [extracellular space] + Water [cytosol] => ADP [cytosol] + Glycyl-L-tyrosine [cytosol] + proton [cytosol] + hydrogenphosphate [cytosol] | several | - | (SAOV_RS04790 or SAOV_RS04810) or (SAOV_RS04780 or SAOV_RS04820) or (SAOV_RS04785 or SAOV_RS04805) or SAOV_RS13255 or (SAOV_RS04795 or SAOV_RS04800 or SAOV_RS00900) | -
GLYt2r: Glycine Reversible Transport via Proton Symport | Glycine [extracellular space] + proton [extracellular space] <=> Glycine [cytosol] + proton [cytosol] | several | - | 685039.3.1758_7.peg or 685039.3.2556_7.peg | -
H2Ot: H2O Transport via Diffusion | Water [extracellular space] <=> Water [cytosol] | several | - | - | -
H2St: h2s transport (diffusion) | Hydrogen sulfide [extracellular space] <=> Hydrogen sulfide [cytosol] | several | - | - | -
HEMEti: Heme transport via ABC system | ATP [cytosol] + Water [cytosol] + Protoheme [extracellular space] => ADP [cytosol] + proton [cytosol] + Protoheme [cytosol] + hydrogenphosphate [cytosol] | several | 3.6.3.41 | SAOV_RS11700 and SAOV_RS11705 and (SAOV_RS05035 or SAOV_RS00315 or SAOV_RS11710) | -
HG2abc: Mercury (Hg+2) ABC transporter | ATP [cytosol] + Water [cytosol] + Hg2+ [cytosol] => ADP [cytosol] + proton [cytosol] + Hg2+ [extracellular space] + hydrogenphosphate [cytosol] | several | - | SAOV_RS13705 | -
HISCAT1: Transport of L-Histidine by Y+ Transporter | L-histidine [cytosol] <=> L-histidine [extracellular space] | several | - | 685039.3.2423_16.peg | -
HMPyrABC: Hydroxymethylpyrimidine transport via ABC | 4-Amino-5-hydroxymethyl-2-methylpyrimidine [extracellular space] + ATP [cytosol] + Water [cytosol] => 4-Amino-5-hydroxymethyl-2-methylpyrimidine [cytosol] + ADP [cytosol] + proton [cytosol] + hydrogenphosphate [cytosol] | several | - | 685039.3.1057_28.peg or 685039.3.1058_29.peg | -
ILEt2r: L-isoleucine reversible transport via proton symport | proton [extracellular space] + L-isoleucine [extracellular space] <=> proton [cytosol] + L-isoleucine [cytosol] | several | - | SAOV_RS00670 or SAOV_RS07370 or SAOV_RS01335 | -
ILEt4: Transport of L-Isoleucine  via Sodium Symport | L-isoleucine [extracellular space] + Sodium [extracellular space] => L-isoleucine [cytosol] + Sodium [cytosol] | several | - | 685039.3.139_27.peg or 685039.3.1476_27.peg or 685039.3.274_27.peg | -
INSt2: Inosine Transport in via Proton Symport, Reversible | proton [extracellular space] + Inosine [extracellular space] <=> proton [cytosol] + Inosine [cytosol] | several | - | SAOV_RS02860 | -
LACpts: Lactose transport via PEP:Pyr PTS | Lactose [extracellular space] + Phosphoenolpyruvate [cytosol] => Lactose 6-phosphate [cytosol] + Pyruvate [cytosol] | several | 2.8.3.1 | SAOV_RS11780 or SAOV_RS11785 or SAOV_RS11780 | -
LEUt2r: L-leucine reversible transport via proton symport | proton [extracellular space] + L-leucine [extracellular space] <=> proton [cytosol] + L-leucine [cytosol] | several | - | SAOV_RS00670 or SAOV_RS07370 or SAOV_RS01335 | -
LEUt4: Transport of L-Leucine via Sodium Symport | L-leucine [extracellular space] + Sodium [extracellular space] => L-leucine [cytosol] + Sodium [cytosol] | several | - | 685039.3.139_27.peg or 685039.3.1476_27.peg or 685039.3.274_27.peg | -
LYSt3: L-lysine transport out via proton antiport (cytoplasm to extracellular) | proton [extracellular space] + L-lysine [cytosol] => proton [cytosol] + L-lysine [extracellular space] | several | - | SAOV_RS04320 | -
L_LACt2r: L-Lactate Reversible Transport via Proton Symport | proton [extracellular space] + L-lactate [extracellular space] <=> proton [cytosol] + L-lactate [cytosol] | several | - | SAOV_RS00290 or SAOV_RS12690 | -
MALNAt: na1[c]/malate symporter | L-malate [extracellular space] + Sodium [extracellular space] <=> L-malate [cytosol] + Sodium [cytosol] | several | - | SAOV_RS14430 | -
MALt2r: L-malate reversible transport via proton symport | proton [extracellular space] + L-malate [extracellular space] <=> proton [cytosol] + L-malate [cytosol] | several | - | SAOV_RS14430 | -
MALTHXabc: maltohexaose transport via ABC system | ATP [cytosol] + Water [cytosol] + Maltohexaose [extracellular space] => ADP [cytosol] + proton [cytosol] + Maltohexaose [cytosol] + hydrogenphosphate [cytosol] | several | - | SAOV_RS00780 or SAOV_RS00785 or SAOV_RS00770 or SAOV_RS00775 | -
MALTTRabc: Maltotriose transport via ABC system | ATP [cytosol] + Water [cytosol] + maltotriose [extracellular space] => ADP [cytosol] + proton [cytosol] + maltotriose [cytosol] + hydrogenphosphate [cytosol] | several | 3.6.3 | SAOV_RS00770 and SAOV_RS00780 and SAOV_RS00775 and SAOV_RS00785 | -
MALTabc: maltose transport via ABC system | ATP [cytosol] + Water [cytosol] + Maltose [extracellular space] => ADP [cytosol] + proton [cytosol] + Maltose [cytosol] + hydrogenphosphate [cytosol] | several | 3.6.3.19 | SAOV_RS00770 or SAOV_RS00770 or (SAOV_RS00775 and SAOV_RS00780 and SAOV_RS00785) | -
MALTpts: maltose transport via PEP:Pyr PTS | Maltose [extracellular space] + Phosphoenolpyruvate [cytosol] => Maltose 6-phosphate [cytosol] + Pyruvate [cytosol] | several | - | SAOV_RS00935 and unknown gene and SAOV_RS00935 and SAOV_RS05275 | -
MAN6Pt6_2: Mannose-6-phosphate transport via phosphate antiport | D-Mannose 6-phosphate [extracellular space] + 2 hydrogenphosphate [cytosol] => D-Mannose 6-phosphate [cytosol] + 2 hydrogenphosphate [extracellular space] | several | - | SAOV_RS00810 | -
MANabc: mannose transport via ABC transporter | ATP [cytosol] + Water [cytosol] + D-Mannose [extracellular space] => ADP [cytosol] + proton [cytosol] + D-Mannose [cytosol] + hydrogenphosphate [cytosol] | several | - | - | -
MANpts: D-mannose transport via PEP:Pyr PTS | D-Mannose [extracellular space] + Phosphoenolpyruvate [cytosol] => D-Mannose 6-phosphate [cytosol] + Pyruvate [cytosol] | several | - | SAOV_RS14175 and SAOV_RS14175 and unknown gene and SAOV_RS05275 and SAOV_RS14175 | -
METALAabc: L-methionyl-L-alanine transport via ABC system | ATP [cytosol] + Water [cytosol] + L-methionyl-L-alanine [extracellular space] => ADP [cytosol] + proton [cytosol] + L-methionyl-L-alanine [cytosol] + hydrogenphosphate [cytosol] | several | - | (SAOV_RS04790 or SAOV_RS04810) or (SAOV_RS04820 or SAOV_RS04780) or (SAOV_RS04805 or SAOV_RS04785) or SAOV_RS13255 or (SAOV_RS00900 or SAOV_RS04800 or SAOV_RS04795) | -
METDabc: D-methionine transport via ABC system | ATP [cytosol] + Water [cytosol] + D-Methionine [extracellular space] => ADP [cytosol] + proton [cytosol] + D-Methionine [cytosol] + hydrogenphosphate [cytosol] | several | - | (SAOV_RS04390 or SAOV_RS02465) and (SAOV_RS02460 or SAOV_RS04385) and unknown gene | -
METSOX1abc: L-methionine S-oxide transport via ABC system | ATP [cytosol] + Water [cytosol] + L-Methionine Sulfoxide [extracellular space] => ADP [cytosol] + proton [cytosol] + L-Methionine Sulfoxide [cytosol] + hydrogenphosphate [cytosol] | several | - | unknown gene and (SAOV_RS04385 or SAOV_RS02460) and (SAOV_RS02465 or SAOV_RS04390) | -
METSOX2abc: L-methionine R-oxide transport via ABC system | ATP [cytosol] + Water [cytosol] + L-methionine-R-sulfoxide [extracellular space] => ADP [cytosol] + proton [cytosol] + L-methionine-R-sulfoxide [cytosol] + hydrogenphosphate [cytosol] | several | - | (SAOV_RS02465 or SAOV_RS04390) and unknown gene and (SAOV_RS02460 or SAOV_RS04385) | -
METabc: L-methionine transport via ABC system | ATP [cytosol] + Water [cytosol] + L-methionine [extracellular space] => ADP [cytosol] + proton [cytosol] + L-methionine [cytosol] + hydrogenphosphate [cytosol] | several | - | 685039.3.508_23.peg or 685039.3.510_25.peg or 685039.3.882_23.peg or 685039.3.884_25.peg | -
METt2r: L-methionine reversible transport via proton symport | proton [extracellular space] + L-methionine [extracellular space] <=> proton [cytosol] + L-methionine [cytosol] | several | - | 685039.3.2434.peg | -
MK8t: Menaquinone Secretion/ Uptake (Menaquinone 8) | Menaquinone 8 [cytosol] <=> Menaquinone 8 [extracellular space] | several | - | - | -
MNLpts: mannitol transport via PEP:Pyr PTS | D-Mannitol [extracellular space] + Phosphoenolpyruvate [cytosol] => D-Mannitol 1-phosphate [cytosol] + Pyruvate [cytosol] | several | - | unknown gene and SAOV_RS05275 and SAOV_RS11560 and SAOV_RS11570 and SAOV_RS11560 | -
MNabc: manganese transport via ABC system | ATP [cytosol] + Water [cytosol] + Mn2+ [extracellular space] => ADP [cytosol] + proton [cytosol] + Mn2+ [cytosol] + hydrogenphosphate [cytosol] | several | 3.6.3.35 | SAOV_RS03415 and unknown gene and SAOV_RS03425 and SAOV_RS03420 | -
MNt2: manganese transport in via proton symport | proton [extracellular space] + Mn2+ [extracellular space] => proton [cytosol] + Mn2+ [cytosol] | several | - | SAOV_RS05385 | -
MQN7te: Menaquinone 7 secretion | Menaquinone 7 [cytosol] => Menaquinone 7 [extracellular space] | several | - | - | -
NACt2r: Nicotinic acid transport by proton symport reversible | proton [cytosol] + Nicotinate [cytosol] <=> proton [extracellular space] + Nicotinate [extracellular space] | several | - | - | -
NAt3: sodium transport out via proton antiport | proton [extracellular space] + Sodium [cytosol] => proton [cytosol] + Sodium [extracellular space] | several | - | (SAOV_RS03410 or SAOV_RS13090 or SAOV_RS04890) or ((SAOV_RS13090 or SAOV_RS04890 or SAOV_RS03410) and SAOV_RS12330) | -
NCAMt2r: Nicotinamide transport by proton symport reversible | proton [cytosol] + Nicotinamide [cytosol] <=> proton [extracellular space] + Nicotinamide [extracellular space] | several | - | - | -
NH4tb: Transport of Ammonium ion | Ammonium [extracellular space] <=> Ammonium [cytosol] | several | 3.2.1.18 | - | -
NIabc: nickel transport via ABC system | ATP [cytosol] + Water [cytosol] + nickel [extracellular space] => ADP [cytosol] + proton [cytosol] + nickel [cytosol] + hydrogenphosphate [cytosol] | several | 3.6.3.24 | SAOV_RS14445 | -
NO3t2: nitrate transport in via proton symport | proton [extracellular space] + Nitrate [extracellular space] => proton [cytosol] + Nitrate [cytosol] | several | - | SAOV_RS12800 | -
NO3t7: nitrate transport in via nitrite antiport | Nitrite [cytosol] + Nitrate [extracellular space] => Nitrite [extracellular space] + Nitrate [cytosol] | several | - | 685039.3.2502_9.peg | -
O2t5i: O2 transport in via diffusion | O2 [extracellular space] => O2 [cytosol] | several | - | - | -
PBt: Lead (Pb+2) ABC transporter | ATP [cytosol] + Water [cytosol] + Lead [cytosol] => ADP [cytosol] + proton [cytosol] + Lead [extracellular space] + hydrogenphosphate [cytosol] | several | - | SAOV_RS13705 | -
PIMEtr: pimelate transport via diffusion, reversible | Pimelate [extracellular space] <=> Pimelate [cytosol] | several | - | - | -
PIabc: phosphate transport via ABC system | ATP [cytosol] + Water [cytosol] + hydrogenphosphate [extracellular space] => ADP [cytosol] + proton [cytosol] + 2 hydrogenphosphate [cytosol] | several | 3.6.3.27 | SAOV_RS07265 and SAOV_RS07260 and SAOV_RS07270 and unknown gene | -
PIt6bi: PIt6b irreversible | proton [extracellular space] + hydrogenphosphate [extracellular space] => proton [cytosol] + hydrogenphosphate [cytosol] | several | - | SAOV_RS03585 | -
PIt7ir | 3 Sodium [extracellular space] + hydrogenphosphate [extracellular space] => 3 Sodium [cytosol] + hydrogenphosphate [cytosol] | several | - | SAOV_RS00275 | -
PNTOt4: Pantothenate sodium symporter | Sodium [extracellular space] + (R)-Pantothenate [extracellular space] => Sodium [cytosol] + (R)-Pantothenate [cytosol] | several | - | 685039.3.2051_1.peg | -
PPIt2e: Diphosphate export via proton symport | proton [cytosol] + Diphosphate [cytosol] => proton [extracellular space] + Diphosphate [extracellular space] | several | - | SAOV_RS03585 | -
PROPAT4te: Transport of Proline via Pat4 | L-proline [extracellular space] <=> L-proline [cytosol] | several | - | SAOV_RS03125 | -
PROt2: L proline transport in via proton symport | proton [extracellular space] + L-proline [extracellular space] => proton [cytosol] + L-proline [cytosol] | several | - | SAOV_RS03125 | -
PROt4: Na+/Proline-L Symporter | Sodium [extracellular space] + L-proline [extracellular space] => Sodium [cytosol] + L-proline [cytosol] | several | - | SAOV_RS10510 | -
PTRCabc: Putrescine-ABC transport | ATP [cytosol] + Water [cytosol] + Putrescine [extracellular space] => ADP [cytosol] + proton [cytosol] + hydrogenphosphate [cytosol] + Putrescine [cytosol] | several | 3.6.3.31 | unknown gene and SAOV_RS05365 and unknown gene and SAOV_RS05355 and SAOV_RS05360 and unknown gene and SAOV_RS05370 | -
RIBFLVt2r: riboflavin transport in via proton symport reversible | proton [extracellular space] + Riboflavin [extracellular space] <=> proton [cytosol] + Riboflavin [cytosol] | several | - | SAOV_RS07785 | -
SALCpts: salicin transport via PEP:Pyr PTS | Phosphoenolpyruvate [cytosol] + Salicin [extracellular space] => Pyruvate [cytosol] + Salicin 6-phosphate [cytosol] | several | - | unknown gene and SAOV_RS05275 and unknown genes | -
SBTpts: D sorbitol transport via PEPPyr PTS | Phosphoenolpyruvate [cytosol] + D-glucitol [extracellular space] => Pyruvate [cytosol] + D-Sorbitol 6-phosphate [cytosol] | several | - | unknown gene and SAOV_RS05275 and unknown genes | -
SERt2r: L-serine reversible transport via proton symport | proton [extracellular space] + L-serine [extracellular space] <=> proton [cytosol] + L-serine [cytosol] | several | - | SAOV_RS13085 or SAOV_RS08810 | -
SHEMEabc: Siroheme transport via ABC system | ATP [cytosol] + Water [cytosol] + Siroheme [extracellular space] => ADP [cytosol] + proton [cytosol] + hydrogenphosphate [cytosol] + Siroheme [cytosol] | several | - | - | -
SO4t2: sulfate transport in via proton symport | proton [extracellular space] + sulfate [extracellular space] <=> proton [cytosol] + sulfate [cytosol] | several | - | - | -
SPMDabc: spermidine transport via ABC system | ATP [cytosol] + Water [cytosol] + Spermidine [extracellular space] => ADP [cytosol] + proton [cytosol] + hydrogenphosphate [cytosol] + Spermidine [cytosol] | several | 3.6.3.31 | SAOV_RS05365 and unknown genes and SAOV_RS05370 and SAOV_RS05360 and SAOV_RS05355 | -
SUCCt2r: succinate transport via proton symport | proton [extracellular space] + Succinate [extracellular space] <=> proton [cytosol] + Succinate [cytosol] | several | - | - | -
SUCpts: sucrose transport via PEP:Pyr PTS | Phosphoenolpyruvate [cytosol] + Sucrose [extracellular space] => Pyruvate [cytosol] + Sucrose 6-phosphate [cytosol] | several | 2.7.1.69 | SAOV_RS12755 and unknown gene and SAOV_RS05275 and SAOV_RS12755 | -
THMDt2r: Thymidine Transport in via Proton Symport Reversible | proton [extracellular space] + Thymidine [extracellular space] <=> proton [cytosol] + Thymidine [cytosol] | several | - | SAOV_RS02860 | -
THMDt4: Thymidine Transport in via Sodium Symport | Sodium [extracellular space] + Thymidine [extracellular space] => Sodium [cytosol] + Thymidine [cytosol] | several | - | SAOV_RS01380 | -
THMabc: thiamine transport via ABC system | ATP [cytosol] + Water [cytosol] + Thiamin [extracellular space] => ADP [cytosol] + proton [cytosol] + hydrogenphosphate [cytosol] + Thiamin [cytosol] | several | - | - | -
THMtrbc: Thiamine Transprot (Passive - Red Blood Cell) | Thiamin [extracellular space] <=> Thiamin [cytosol] | several | - | - | -
TMAOt2r: Trimethylamine N-oxide transport via proton symport, reversible | proton [extracellular space] + Trimethylamine N-oxide [extracellular space] <=> proton [cytosol] + Trimethylamine N-oxide [cytosol] | several | - | - | -
TMAt2r: Trimethylamine transport via proton symport, reversible | proton [extracellular space] + trimethylamine [extracellular space] <=> proton [cytosol] + trimethylamine [cytosol] | several | - | - | -
TREpts: trehalose transport via PEP:Pyr PTS | Phosphoenolpyruvate [cytosol] + Trehalose [extracellular space] => Pyruvate [cytosol] + alpha,alpha-Trehalose 6-phosphate [cytosol] | several | 2.7.1.69 | SAOV_RS02520 and SAOV_RS05275 and unknown gene and SAOV_RS02520 | -
URAt2: uracil transport in via proton symport | proton [extracellular space] + uracil [extracellular space] => proton [cytosol] + uracil [cytosol] | several | - | SAOV_RS06230 | -
UREAt: Urea Transport via Facilitate Diffusion | Urea [extracellular space] <=> Urea [cytosol] | several | - | SAOV_RS12255 | -
URIt2r: Uridine Transport in via Proton Symport Reversible | proton [extracellular space] + Uridine [extracellular space] <=> proton [cytosol] + Uridine [cytosol] | several | - | SAOV_RS02860 | -
URIt4: Uridine Transport in via Sodium Symport | Sodium [extracellular space] + Uridine [extracellular space] => Sodium [cytosol] + Uridine [cytosol] | several | - | SAOV_RS01380 | -
VALt2r: L-valine reversible transport via proton symport | proton [extracellular space] + L-valine [extracellular space] <=> proton [cytosol] + L-valine [cytosol] | several | - | SAOV_RS01335 or SAOV_RS00670 or SAOV_RS07370 | -
VALt4: L-Valine Transport in via Sodium Symport | Sodium [extracellular space] + L-valine [extracellular space] => Sodium [cytosol] + L-valine [cytosol] | several | - | 685039.3.139_27.peg or 685039.3.1476_27.peg or 685039.3.274_27.peg | -
XANt2: xanthine transport in via proton symport | proton [extracellular space] + Xanthine [extracellular space] => proton [cytosol] + Xanthine [cytosol] | several | - | 685039.3.436.peg | -
ZNabc: zinc transport via ABC system | ATP [cytosol] + Water [cytosol] + Zinc [extracellular space] => ADP [cytosol] + proton [cytosol] + hydrogenphosphate [cytosol] + Zinc [cytosol] | several | 3.6.3.5 | SAOV_RS08130 and SAOV_RS08125 and unknown gene | -
r1144: Major Facilitator (Mfs) Tcdb:2.A.18.6.3 | L-glutamate [extracellular space] + Sodium [extracellular space] => L-glutamate [cytosol] + Sodium [cytosol] | several | - | SAOV_RS12560 | -
r1421: Free Diffusion | formaldehyde [extracellular space] <=> formaldehyde [cytosol] | several | - | - | -
r2137: Major Facilitator(MFS) TCDB:2.A.1.14.6 | Chloride [extracellular space] <=> Chloride [cytosol] | several | - | - | -
t7ACZP: 7-Aminoclonazepam transport, reversible, hypothetical reaction | 7-Aminoclonazepam [extracellular space] <=> 7-Aminoclonazepam [cytosol] | several | - | - | -
tANZP: 7-Amino Nitrozepam transport, reversible, hypothetical reaction | 7-Amino Nitrozepam [extracellular space] <=> 7-Amino Nitrozepam [cytosol] | several | - | - | -
tCAP: Chloramphenicol transport, reversible, hypothetical reaction | Chloramphenicol [extracellular space] <=> Chloramphenicol [cytosol] | several | - | - | -
tCZP: Clonazepam transport, reversible, hypothetical reaction | Clonazepam [extracellular space] <=> Clonazepam [cytosol] | several | - | - | -
tNCAP: Nitrosochloramphenicol transport, reversible, hypothetical reaction | Nitrosochloramphenicol [extracellular space] <=> Nitrosochloramphenicol [cytosol] | several | - | - | -
tNZP: Nitrazepam transport, reversible, hypothetical reaction | Nitrazepam, Benzalin, Neozepam [extracellular space] <=> Nitrazepam, Benzalin, Neozepam [cytosol] | several | - | - | -
ADOCBLabc: Adenosylcobalamin transport via ABC system | Adenosylcobalamin [extracellular space] + ATP [cytosol] + Water [cytosol] => Adenosylcobalamin [cytosol] + ADP [cytosol] + proton [cytosol] + hydrogenphosphate [cytosol] | several | - | 685039.3.671_55.peg | -
CBLTDe: Release of B12 by SIMPle Diffusion | Adenosylcobalamin [cytosol] => Adenosylcobalamin [extracellular space] | several | - | - | -
CBL1abc: Cob(1)alamin transport via ABC system | ATP [cytosol] + Cob(I)alamin [extracellular space] + Water [cytosol] => ADP [cytosol] + Cob(I)alamin [cytosol] + proton [cytosol] + hydrogenphosphate [cytosol] | several | 3.6.3.33 | - | -
CBl1te: Cobalamin secretion | Cob(I)alamin [cytosol] => Cob(I)alamin [extracellular space] | several | - | - | -
Cuabc: Copper transport via ABC system | ATP [cytosol] + Cu2+ [extracellular space] + Water [cytosol] => ADP [cytosol] + Cu2+ [cytosol] + proton [cytosol] + hydrogenphosphate [cytosol] | several | 3.6.3.4 | SAOV_RS13705 | -
Cut1: Copper export via ATPase | ATP [cytosol] + Cu2+ [cytosol] + Water [cytosol] => ADP [cytosol] + Cu2+ [extracellular space] + proton [cytosol] + hydrogenphosphate [cytosol] | several | 3.6.3, 3.6.3.4 | SAOV_RS13705 | -
HKt: H+/K+ Gastric/Non-Gastric P-ATPase And ABC ATPase | ATP [cytosol] + Water [cytosol] + potassium [extracellular space] => ADP [cytosol] + proton [extracellular space] + potassium [cytosol] + hydrogenphosphate [cytosol] | several | 3.6.3.10, 3.6.3.12 | SAOV_RS11135 or SAOV_RS11140 or SAOV_RS11130 | -
Kt1r: potassium transport via uniport reversible (facilitated diffusion) | potassium [extracellular space] <=> potassium [cytosol] | several | - | - | -
Kt3: potassium proton antiporter irreversible | proton [extracellular space] + potassium [cytosol] => proton [cytosol] + potassium [extracellular space] | several | - | SAOV_RS05295 | -
NH4t4: ammonium transport out via K+ antiport | potassium [cytosol] + Ammonium [extracellular space] => potassium [extracellular space] + Ammonium [cytosol] | several | - | SAOV_RS10930 | -
MG2abc: magnesium transport via ABC system | ATP [cytosol] + Water [cytosol] + magnesium [extracellular space] => ADP [cytosol] + proton [cytosol] + magnesium [cytosol] + hydrogenphosphate [cytosol] | several | 3.6.3.2 | - | -
MGt5: magnesium transport in/out via permease (no H+) | magnesium [cytosol] <=> magnesium [extracellular space] | several | - | SAOV_RS12750 or SAOV_RS12570 | -
RIBABCte: D-ribose transport out via ABC system | ATP [cytosol] + Water [cytosol] + D-ribose [cytosol] => ADP [cytosol] + proton [cytosol] + hydrogenphosphate [cytosol] + D-ribose [extracellular space] | several | - | unknown genes and SAOV_RS01100 and unknown gene | -
RIBabc: D-ribose transport via ABC system | ATP [cytosol] + Water [cytosol] + D-ribose [extracellular space] => ADP [cytosol] + proton [cytosol] + hydrogenphosphate [cytosol] + D-ribose [cytosol] | several | 3.6.3.17 | unknown genes and SAOV_RS01100) or SAOV_RS01105 | -